One subsystem of KBase model GCF_000024605.1, a genome-scale metabolic model of Ammonifex degensii KC4: 38 reactions and 22 genes.
The model file names no subsystems; reactions are grouped by the subsystem or pathway that their identifiers have in BiGG, VMH, KEGG or MetaCyc, so a group may be only a fragment of its pathway.

reaction | equation | compartment | EC | gene rule | PMID
inosine:phosphate alpha-D-ribosyltransferase | Phosphate + Inosine <-> HYXN + Ribose 1-phosphate | cytosol | 2.4.2.1, 2.4.2.15 | ADEG_RS05905 | -
IMP:diphosphate phospho-D-ribosyltransferase | PRPP + HYXN -> PPi + H+ + IMP | cytosol | 2.4.2.8 | ADEG_RS04505 | -
IMP:L-aspartate ligase (GDP-forming) | GTP + L-Aspartate + IMP -> Phosphate + GDP + 2 H+ + Adenylosuccinate | cytosol | 6.3.4.4 | ADEG_RS10780 | -
N6-(1,2-dicarboxyethyl)AMP AMP-lyase (fumarate-forming) | Adenylosuccinate <-> AMP + Fumarate | cytosol | 4.3.2.2 | ADEG_RS01545 | -
1-(5'-Phosphoribosyl)-5-amino-4-(N-succinocarboxamide)-imidazole AMP-lyase | SAICAR <-> H+ + Fumarate + AICAR | cytosol | 4.3.2.2 | ADEG_RS01545 | -
10-Formyltetrahydrofolate:5'-phosphoribosyl-5-amino-4-imidazolecarboxamide formyltransferase | 10-Formyltetrahydrofolate + AICAR <-> Tetrahydrofolate + FAICAR | cytosol | 2.1.2.3 | ADEG_RS01565 | -
10-Formyltetrahydrofolate:5'-phosphoribosylglycinamide formyltransferase | 10-Formyltetrahydrofolate + GAR <-> H+ + Tetrahydrofolate + N-Formyl-GAR | cytosol | 2.1.2.2 | ADEG_RS04575 | -
5'-Phosphoribosylformylglycinamide:L-glutamine amido-ligase (ADP-forming) | H2O + ATP + L-Glutamine + N-Formyl-GAR -> ADP + Phosphate + L-Glutamate + H+ + 5'-Phosphoribosylformylglycinamidine | cytosol | 6.3.5.3 | ADEG_RS03140 and ADEG_RS03145 | -
2-(Formamido)-N1-(5-phosphoribosyl)acetamidine cyclo-ligase (ADP-forming) | ATP + 5'-Phosphoribosylformylglycinamidine <-> ADP + Phosphate + H+ + AIR | cytosol | 6.3.3.1 | ADEG_RS01560 | -
IMP 1,2-hydrolase (decyclizing) | H2O + IMP <-> FAICAR | cytosol | 2.1.2.3, 3.5.4.10 | ADEG_RS01565 | -
IMP:NAD+ oxidoreductase | H2O + NAD + IMP <-> NADH + H+ + XMP | cytosol | 1.1.1.205 | ADEG_RS05745 | -
Xanthosine-5'-phosphate:L-glutamine amido-ligase (AMP-forming) | H2O + ATP + L-Glutamine + XMP -> PPi + AMP + L-Glutamate + 3 H+ + GMP | cytosol | 6.3.5.2 | ADEG_RS04510 | -
ATP:GMP phosphotransferase | ATP + H+ + GMP <-> ADP + GDP | cytosol | 2.7.4.8 | ADEG_RS04275 | -
Deoxyinosine:orthophosphate ribosyltransferase | Phosphate + Deoxyinosine <-> HYXN + deoxyribose-1-phosphate | cytosol | 2.4.2.1, 2.4.2.4 | ADEG_RS05905 | -
Deoxyadenosine:orthophosphate ribosyltransferase | Phosphate + Deoxyadenosine <-> Adenine + deoxyribose-1-phosphate | cytosol | 2.4.2.1 | ADEG_RS05905 | -
Adenosine:phosphate alpha-D-ribosyltransferase | Phosphate + Adenosine <-> Adenine + Ribose 1-phosphate | cytosol | 2.4.2.1 | ADEG_RS05905 | -
AMP:diphosphate phospho-D-ribosyltransferase | PRPP + Adenine -> PPi + AMP + H+ | cytosol | 2.4.2.7, 2.4.2.8 | - | -
guanosine:phosphate alpha-D-ribosyltransferase | Phosphate + Guanosine <-> Guanine + Ribose 1-phosphate | cytosol | 2.4.2.1, 2.4.2.15 | ADEG_RS05905 | -
GMP:diphosphate 5-phospho-alpha-D-ribosyltransferase | PRPP + Guanine -> PPi + H+ + GMP | cytosol | 2.4.2.22, 2.4.2.7, 2.4.2.8 | ADEG_RS04505 | -
Deoxyguanosine:orthophosphate ribosyltransferase | Phosphate + Deoxyguanosine <-> Guanine + deoxyribose-1-phosphate | cytosol | 2.4.2.1, 2.4.2.4 | ADEG_RS05905 | -
Xanthosine:orthophosphate ribosyltransferase | Phosphate + Xanthosine <-> XAN + Ribose 1-phosphate | cytosol | 2.4.2.-, 2.4.2.1 | ADEG_RS05905 | -
XMP:pyrophosphate phosphoribosyltransferase | PRPP + XAN -> PPi + H+ + XMP | cytosol | 2.4.2.22, 2.4.2.8 | ADEG_RS04505 | -
ATP:AMP phosphotransferase | ATP + AMP + H+ <-> 2 ADP | cytosol | 2.7.4.3 | ADEG_RS06250 | -
1-(5-Phospho-D-ribosyl)-5-amino-4-imidazolecarboxylate carboxy-lyase | H+ + 5'-Phosphoribosyl-4-carboxy-5-aminoimidazole -> CO2 + AIR | cytosol | 4.1.1.21 | ADEG_RS01540 or ADEG_RS01540 | -
2'-Deoxyguanosine 5'-triphosphate:oxydized-thioredoxin 2'-oxidoreductase | GTP + trdrd -> H2O + dGTP + trdox | cytosol | 1.17.4.2 | ADEG_RS04540 and ADEG_RS07815 | -
ATP:dGDP phosphotransferase | ATP + dGDP <-> ADP + dGTP | cytosol | 2.7.4.6 | ADEG_RS10395 | -
rxn04457 | 5-Hydroxy-2-oxo-4-ureido-2,5-dihydro-1H-imidazole-5-carboxylate -> CO2 + (R)-Allantoin | cytosol | - | - | -
5-phosphoribosylamine:diphosphate phospho-alpha-D-ribosyltransferase (glutamate-amidating) | H2O + L-Glutamine + PRPP -> PPi + L-Glutamate + H+ + 5-Phosphoribosylamine | cytosol | 2.4.2.14 | ADEG_RS01555 | -
5-Phospho-D-ribosylamine:glycine ligase (ADP-forming) | ATP + Glycine + 5-Phosphoribosylamine -> ADP + Phosphate + H+ + GAR | cytosol | 6.3.4.13 | ADEG_RS01570 | -
ATP:GDP phosphotransferase | ATP + GDP <-> ADP + GTP | cytosol | 2.7.4.6 | ADEG_RS10395 | -
ATP:(d)GMP phosphotransferase | ATP + H+ + dGMP <-> ADP + dGDP | cytosol | 2.7.4.12, 2.7.4.8 | ADEG_RS04275 | -
1-(5-Phosphoribosyl)-5-amino-4-carboxyimidazole:L-aspartate ligase (ADP-forming) | ATP + L-Aspartate + 5'-Phosphoribosyl-4-carboxy-5-aminoimidazole -> ADP + Phosphate + H+ + SAICAR | cytosol | 6.3.2.6 | ADEG_RS01550 | -
ATP:IDP phosphotransferase | ATP + IDP <-> ADP + ITP | cytosol | 2.7.4.6 | ADEG_RS10395 | -
ADPribose ribophosphohydrolase | H2O + ADPribose -> AMP + 2 H+ + ribose-5-phosphate | cytosol | 3.6.1.-, 3.6.1.13, 3.6.1.21 | ADEG_RS02260 | -
ATP:GTP 3'-diphosphotransferase | ATP + GTP <-> AMP + 2 H+ + Guanosine 5'-triphosphate,3'-diphosphate | cytosol | 2.7.6.5 | ADEG_RS01900 | -
ATP:dAMP phosphotransferase | ATP + H+ + dAMP <-> ADP + dADP | cytosol | 2.7.4.11, 2.7.4.3 | ADEG_RS06250 | -
ATP:dADP phosphotransferase | ATP + dADP <-> ADP + dATP | cytosol | 2.7.4.6 | ADEG_RS10395 | -
2'-Deoxyadenosine 5'-triphosphate:oxydized-thioredoxin 2'-oxidoreductase | ATP + trdrd -> H2O + dATP + trdox | cytosol | 1.17.4.2 | ADEG_RS04540 and ADEG_RS07815 | -

Subsystem: Purine metabolism